A KEGG organism pathway
Organism: Anopheles maculipalpis (Eukaryotes > Animals > Insects > Diptera)
Derived from the reference map by orthology, which does not show that the pathway is active here.
Only part of this genome's gene assignments is listed here. (part 9 of 9)

Further reactions:
  5,6-Dihydroxyindole <=> Indole-5,6-quinone. 2 5,6-Dihydroxyindole + Oxygen <=> 2 Indole-5,6-quinone + 2 H2O (R04884, EC 1.14.18.1). Catalysed by tyrosinase: 126557306, 126561772, 126561779.
  2-Dehydro-3-deoxy-L-fuconate <=> L-Fuconate. L-Fuconate <=> 2-Dehydro-3-deoxy-L-fuconate + H2O (R03688, EC 4.2.1.68). Catalysed by L-fuconate dehydratase: 126562244.
  Aminoacetone <=> Methylglyoxal. Aminoacetone + H2O + Oxygen <=> Methylglyoxal + Ammonia + Hydrogen peroxide (R02529, EC 1.4.3.4). Catalysed by monoamine oxidase: shps.
  Tryparedoxin <=> Tryparedoxin disulfide. 2'-Deoxyribonucleoside diphosphate + Tryparedoxin disulfide + H2O <=> Ribonucleoside diphosphate + Tryparedoxin (R08363, EC 1.17.4.1). Catalysed by ribonucleoside-diphosphate reductase subunit M1: RnrL; ribonucleoside-diphosphate reductase subunit M2: RnrS.
  Protein lysine <=> Protein N6-methyl-L-lysine. Protein lysine + S-Adenosyl-L-methionine <=> Protein N6-methyl-L-lysine + S-Adenosyl-L-homocysteine (R03875, EC 2.1.1.354, 2.1.1.355, 2.1.1.356, 2.1.1.357, 2.1.1.360, 2.1.1.361, 2.1.1.367, 2.1.1.60). Catalysed by [histone H3]-lysine9 N-methyltransferase (ecotropic virus integration site 1 protein): 126563889; [histone H3]-lysine4 N-trimethyltransferase ASH1L: ash1 (126556553); [histone H3]-lysine4 N-trimethyltransferase MLL1: trx (126559631); [histone H3]-lysine9 N-trimethyltransferase EHMT: G9a (126556599); [histone H3]-lysine4 N-trimethyltransferase SETD1: Set1 (126556615); [histone H3]-lysine36 N-dimethyltransferase NSD2: NSD (126556882); [histone H3]-lysine4/36 N-trimethyltransferase SMYD: Smyd3 (126565879); [histone H3]-lysine79 N-trimethyltransferase: gpp (126566488); [histone H4]-lysine20 N-methyltransferase SETD8: Set8 (126557552); [histone H3]-lysine27 N-trimethyltransferase EZH2: E(z) (126561709); calmodulin-lysine N-methyltransferase: 126564576.
  Protein N6-methyl-L-lysine <=> Protein N6,N6-dimethyl-L-lysine. S-Adenosyl-L-methionine + Protein N6-methyl-L-lysine <=> S-Adenosyl-L-homocysteine + Protein N6,N6-dimethyl-L-lysine (R04866, EC 2.1.1.354, 2.1.1.355, 2.1.1.356, 2.1.1.357, 2.1.1.360, 2.1.1.362, 2.1.1.60). Catalysed by [histone H3]-lysine4 N-trimethyltransferase ASH1L: ash1; [histone H3]-lysine4 N-trimethyltransferase MLL1: trx; [histone H3]-lysine9 N-trimethyltransferase EHMT: G9a; [histone H3]-lysine4 N-trimethyltransferase SETD1: Set1; [histone H3]-lysine36 N-dimethyltransferase NSD2: NSD; [histone H3]-lysine4/36 N-trimethyltransferase SMYD: Smyd3; [histone H3]-lysine79 N-trimethyltransferase: gpp; [histone H4]-N-methyl-L-lysine20 N-methyltransferase: 126560550; [histone H3]-lysine27 N-trimethyltransferase EZH2: E(z); calmodulin-lysine N-methyltransferase: 126564576.
  Protein N6,N6-dimethyl-L-lysine <=> Protein N6,N6,N6-trimethyl-L-lysine. S-Adenosyl-L-methionine + Protein N6,N6-dimethyl-L-lysine <=> S-Adenosyl-L-homocysteine + Protein N6,N6,N6-trimethyl-L-lysine (R04867, EC 2.1.1.354, 2.1.1.355, 2.1.1.356, 2.1.1.360, 2.1.1.60). Catalysed by [histone H3]-lysine4 N-trimethyltransferase ASH1L: ash1; [histone H3]-lysine4 N-trimethyltransferase MLL1: trx; [histone H3]-lysine9 N-trimethyltransferase EHMT: G9a; [histone H3]-lysine4 N-trimethyltransferase SETD1: Set1; [histone H3]-lysine36 N-dimethyltransferase NSD2: NSD; [histone H3]-lysine4/36 N-trimethyltransferase SMYD: Smyd3; [histone H3]-lysine79 N-trimethyltransferase: gpp; [histone H3]-lysine27 N-trimethyltransferase EZH2: E(z); calmodulin-lysine N-methyltransferase: 126564576.
  Glutaminyl-tRNA <=> L-Glutamyl-tRNA(Gln). Glutaminyl-tRNA + L-Glutamate + Orthophosphate + ADP <=> L-Glutamyl-tRNA(Gln) + L-Glutamine + ATP + H2O (R03905, EC 6.3.5.7). Catalysed by aspartyl-tRNA(Asn)/glutamyl-tRNA(Gln) amidotransferase subunit A: GatA (126557859); aspartyl-tRNA(Asn)/glutamyl-tRNA(Gln) amidotransferase subunit B: GatB (126557687); aspartyl-tRNA(Asn)/glutamyl-tRNA(Gln) amidotransferase subunit C: GatC (126561773), 126561782.
  3-Hydroxyisovaleryl-CoA <=> 3-Methylcrotonyl-CoA. 3-Hydroxyisovaleryl-CoA <=> 3-Methylcrotonyl-CoA + H2O (R04137, EC 4.2.1.17). Catalysed by enoyl-CoA hydratase: Echs1; enoyl-CoA hydratase / long-chain 3-hydroxyacyl-CoA dehydrogenase: Mtpalpha.
  2-Acyl-1-alkyl-sn-glycero-3-phosphate <=> 1-Alkyl-2-acylglycerol. 2-Acyl-1-alkyl-sn-glycero-3-phosphate + H2O <=> 1-Alkyl-2-acylglycerol + Orthophosphate (R04162, EC 3.1.3.4). Catalysed by phospholipid phosphatase: 126562452, 126565087.
  Globoside <=> alpha-D-Galactosyl-(1->4)-beta-D-galactosyl-(1->4)-beta-D-glucosyl-(1<->1)-ceramide. alpha-D-Galactosyl-(1->4)-beta-D-galactosyl-(1->4)-beta-D-glucosyl-(1<->1)-ceramide + N-Acetyl-D-galactosamine <=> Globoside + H2O (R04184, EC 3.2.1.52). Catalysed by hexosaminidase: Hexo1, 126564447, Hexo2.
  (2S,3S)-3-Hydroxy-2-methylbutanoyl-CoA <=> 2-Methylacetoacetyl-CoA. (2S,3S)-3-Hydroxy-2-methylbutanoyl-CoA + NAD+ <=> 2-Methylacetoacetyl-CoA + NADH + H+ (R04203, EC 1.1.1.178, 1.1.1.35). Catalysed by 3-hydroxyacyl-CoA dehydrogenase: 126568388, 126568398; 3-hydroxyacyl-CoA dehydrogenase / 3-hydroxy-2-methylbutyryl-CoA dehydrogenase: scu (126558850).
  (2S,3S)-3-Hydroxy-2-methylbutanoyl-CoA <=> 2-Methylbut-2-enoyl-CoA. (2S,3S)-3-Hydroxy-2-methylbutanoyl-CoA <=> 2-Methylbut-2-enoyl-CoA + H2O (R04204, EC 4.2.1.17). Catalysed by enoyl-CoA hydratase: Echs1; enoyl-CoA hydratase / long-chain 3-hydroxyacyl-CoA dehydrogenase: Mtpalpha.
  2-Methylbut-2-enoyl-CoA <=> (S)-2-Methylbutanoyl-CoA. (S)-2-Methylbutanoyl-CoA + Acceptor <=> 2-Methylbut-2-enoyl-CoA + Reduced acceptor (R03172, EC 1.3.8.1, 1.3.8.5, 1.3.8.7). Catalysed by butyryl-CoA dehydrogenase: Arc42, 126564788; acyl-CoA dehydrogenase: Mcad; short-chain 2-methylacyl-CoA dehydrogenase: 126564754.
  2-Aminoethylphosphonate <=> CMP-2-aminoethylphosphonate. CTP + 2-Aminoethylphosphonate <=> Diphosphate + CMP-2-aminoethylphosphonate (R04247, EC 2.7.7.14). Catalysed by ethanolamine-phosphate cytidylyltransferase: Pect.
  CMP-2-aminoethylphosphonate <=> Diacylglyceryl-2-aminoethylphosphonate. CMP-2-aminoethylphosphonate + 1,2-Diacyl-sn-glycerol <=> CMP + Diacylglyceryl-2-aminoethylphosphonate (R04920, EC 2.7.8.1). Catalysed by ethanolaminephosphotransferase: 126564740, 126564840; choline/ethanolamine phosphotransferase: bbc.
  O-1-Alk-1-enyl-2-acyl-sn-glycero-3-phosphoethanolamine <=> 1-Alkyl-2-acylglycerophosphoethanolamine. 1-Alkyl-2-acylglycerophosphoethanolamine + 2 Ferrocytochrome b5 + Oxygen + 2 H+ <=> O-1-Alk-1-enyl-2-acyl-sn-glycero-3-phosphoethanolamine + 2 Ferricytochrome b5 + 2 H2O (R04571, EC 1.14.19.77). Catalysed by plasmanylethanolamine desaturase: Kua (126565017).
  O-1-Alk-1-enyl-2-acyl-sn-glycero-3-phosphoethanolamine <=> 1-Alkenyl-2-acylglycerol. O-1-Alk-1-enyl-2-acyl-sn-glycero-3-phosphoethanolamine + CMP <=> 1-Alkenyl-2-acylglycerol + CDP-ethanolamine (R07384, EC 2.7.8.1). Catalysed by ethanolaminephosphotransferase: 126564740, 126564840; choline/ethanolamine phosphotransferase: bbc.
  O-1-Alk-1-enyl-2-acyl-sn-glycero-3-phosphoethanolamine <=> 2-Acyl-1-(1-alkenyl)-sn-glycero-3-phosphate. O-1-Alk-1-enyl-2-acyl-sn-glycero-3-phosphoethanolamine + H2O <=> 2-Acyl-1-(1-alkenyl)-sn-glycero-3-phosphate + Ethanolamine (R07385, EC 3.1.4.4). Catalysed by phospholipase D1/2: Pld; phospholipase D3/4: 126557298.
  Phosphatidylinositol-3,4,5-trisphosphate <=> 1-Phosphatidyl-D-myo-inositol 4,5-bisphosphate. ATP + 1-Phosphatidyl-D-myo-inositol 4,5-bisphosphate <=> ADP + Phosphatidylinositol-3,4,5-trisphosphate (R04545, EC 2.7.1.153). Catalysed by phosphatidylinositol-4,5-bisphosphate 3-kinase catalytic subunit alpha/beta/delta: Pi3K92E (126567510).
  D-Galactosyl-N-acetyl-D-galactosaminyl-(N-acetylneuraminyl)-D-galactosyl-D-glucosylceramide <=> N-Acetyl-D-galactosaminyl-(N-acetylneuraminyl)-D-galactosyl-D-glucosylceramide. D-Galactosyl-N-acetyl-D-galactosaminyl-(N-acetylneuraminyl)-D-galactosyl-D-glucosylceramide + H2O <=> N-Acetyl-D-galactosaminyl-(N-acetylneuraminyl)-D-galactosyl-D-glucosylceramide + D-Galactose (R04633, EC 3.2.1.23). Catalysed by beta-galactosidase: 126557413, 126559816.
  N-Acetyl-D-galactosaminyl-(N-acetylneuraminyl)-D-galactosyl-D-glucosylceramide <=> GM3. N-Acetyl-D-galactosaminyl-(N-acetylneuraminyl)-D-galactosyl-D-glucosylceramide + H2O <=> GM3 + N-Acetyl-D-galactosamine (R04586, EC 3.2.1.52). Catalysed by hexosaminidase: Hexo1, 126564447, Hexo2.
  5-Hydroxyindoleacetaldehyde <=> 5-Hydroxyindoleacetate. 5-Hydroxyindoleacetaldehyde + NAD+ + H2O <=> 5-Hydroxyindoleacetate + H+ + NADH (R04903, EC 1.2.1.3). Catalysed by aldehyde dehydrogenase (NAD+): Aldh, 126557866, 126565151; aldehyde dehydrogenase family 7 member A1: Aldh7A1.
  5-Hydroxykynurenamine <=> 4,6-Dihydroxyquinoline. 5-Hydroxykynurenamine + H2O + Oxygen <=> 4,6-Dihydroxyquinoline + Ammonia + Hydrogen peroxide + H2O (R04908, EC 1.4.3.4). Catalysed by monoamine oxidase: shps.
  5-Hydroxykynurenamine <=> 5-Hydroxykynurenine. 5-Hydroxykynurenamine + CO2 <=> 5-Hydroxykynurenine (R04909, EC 4.1.1.28). Catalysed by aromatic-L-amino-acid/L-tryptophan decarboxylase: 126564591.
  Se-Methyl-L-selenocysteine <=> Methaneselenol. Se-Methyl-L-selenocysteine + H2O <=> Pyruvate + Ammonia + Methaneselenol (R09366, EC 4.4.1.1, 4.4.1.13). Catalysed by kynurenine---oxoglutarate transaminase / cysteine-S-conjugate beta-lyase / glutamine---phenylpyruvate transaminase: Kyat; cystathionine gamma-lyase: Cth.
  L-Selenocystathionine <=> Selenohomocysteine. L-Selenocystathionine + H2O <=> Selenohomocysteine + Ammonia + Pyruvate (R04941, EC 4.4.1.13). Catalysed by kynurenine---oxoglutarate transaminase / cysteine-S-conjugate beta-lyase / glutamine---phenylpyruvate transaminase: Kyat.
  L-Selenomethionine <=> Methaneselenol. L-Selenomethionine + H2O <=> Methaneselenol + Ammonia + 2-Oxobutanoate (R04770, EC 4.4.1.1). Catalysed by cystathionine gamma-lyase: Cth.
  L-Selenomethionine <=> Selenomethionyl-tRNA(Met). ATP + L-Selenomethionine + tRNA(Met) <=> AMP + Diphosphate + Selenomethionyl-tRNA(Met) (R04773, EC 6.1.1.10). Catalysed by methionyl-tRNA synthetase: MetRS-m (126557590), MetRS (126564001).
  D-Urobilinogen <=> Bilirubin beta-diglucuronide. Bilirubin beta-diglucuronide + 2 H2O + 3 Reduced acceptor <=> D-Urobilinogen + 2 D-Glucuronate + 3 Acceptor (R04979, EC 3.2.1.31). Catalysed by beta-glucuronidase: 126555959.
  GA1 <=> GA2. GA1 + H2O <=> GA2 + D-Galactose (R05112, EC 3.2.1.23). Catalysed by beta-galactosidase: 126557413, 126559816.
  GA2 <=> Lactosylceramide. GA2 + H2O <=> Lactosylceramide + N-Acetyl-D-galactosamine (R03492, EC 3.2.1.52). Catalysed by hexosaminidase: Hexo1, 126564447, Hexo2.
  trans-3-Chloroacrylic acid <=> trans-3-Chloroallyl aldehyde. trans-3-Chloroallyl aldehyde + H2O <=> trans-3-Chloroacrylic acid + 2 H+ (R05237, EC 1.2.1.3). Catalysed by aldehyde dehydrogenase (NAD+): Aldh, 126557866, 126565151.
  trans-3-Chloroallyl aldehyde <=> trans-3-Chloro-2-propene-1-ol. trans-3-Chloro-2-propene-1-ol + NAD+ <=> trans-3-Chloroallyl aldehyde + NADH + H+ (R05233, EC 1.1.1.1). Catalysed by S-(hydroxymethyl)glutathione dehydrogenase / alcohol dehydrogenase: Fdh.
  cis-3-Chloroacrylic acid <=> cis-3-Chloroallyl aldehyde. cis-3-Chloroallyl aldehyde + H2O <=> cis-3-Chloroacrylic acid + 2 H+ (R05238, EC 1.2.1.3). Catalysed by aldehyde dehydrogenase (NAD+): Aldh, 126557866, 126565151.
  cis-3-Chloroallyl aldehyde <=> cis-3-Chloro-2-propene-1-ol. cis-3-Chloro-2-propene-1-ol + NAD+ <=> cis-3-Chloroallyl aldehyde + NADH + H+ (R05234, EC 1.1.1.1). Catalysed by S-(hydroxymethyl)glutathione dehydrogenase / alcohol dehydrogenase: Fdh.
  Chloroacetic acid <=> Chloroacetaldehyde. Chloroacetaldehyde + NAD+ + H2O <=> Chloroacetic acid + NADH + H+ (R05286, EC 1.2.1.3). Catalysed by aldehyde dehydrogenase (NAD+): Aldh, 126557866, 126565151.
  Reduced riboflavin <=> Riboflavin. Reduced riboflavin + NADP+ <=> Riboflavin + NADPH + H+ (R05707, EC 1.5.1.30). Catalysed by biliverdin reductase / flavin reductase: 126559099.
  1-Phosphatidyl-1D-myo-inositol 3,5-bisphosphate <=> 1-Phosphatidyl-1D-myo-inositol 3-phosphate. ATP + 1-Phosphatidyl-1D-myo-inositol 3-phosphate <=> ADP + 1-Phosphatidyl-1D-myo-inositol 3,5-bisphosphate (R05802, EC 2.7.1.150). Catalysed by 1-phosphatidylinositol-3-phosphate 5-kinase: fab1 (126561311).
  Forssman antigen <=> Globoside. H2O + Forssman antigen <=> N-Acetyl-D-galactosamine + Globoside (R05966, EC 3.2.1.49). Catalysed by alpha-N-acetylgalactosaminidase: 126562318, 126564697.
  L-Allothreonine <=> Glycine. L-Allothreonine <=> Glycine + Acetaldehyde (R06171, EC 4.1.2.48). Catalysed by threonine aldolase: 126558284.
  15(S)-HPETE <=> (15S)-15-Hydroxy-5,8,11-cis-13-trans-eicosatetraenoate. 2 Glutathione + 15(S)-HPETE <=> Glutathione disulfide + (15S)-15-Hydroxy-5,8,11-cis-13-trans-eicosatetraenoate + H2O (R07035, EC 1.11.1.12). Catalysed by phospholipid-hydroperoxide glutathione peroxidase: 126559242.
  1-(1-Alkenyl)-sn-glycero-3-phosphoethanolamine <=> O-1-Alk-1-enyl-2-acyl-sn-glycero-3-phosphoethanolamine. O-1-Alk-1-enyl-2-acyl-sn-glycero-3-phosphoethanolamine + H2O <=> 1-(1-Alkenyl)-sn-glycero-3-phosphoethanolamine + Carboxylate (R07379, EC 3.1.1.4). Catalysed by secretory phospholipase A2: 126556331, 126557726, 126562689, GXIVsPLA2; calcium-independent phospholipase A2: iPLA2-VIA.
  9-cis-Retinol <=> 9-cis-Retinal. 9-cis-Retinol + NADP+ <=> 9-cis-Retinal + NADPH + H+ (R08383, EC 1.1.1.-). Catalysed by dehydrogenase/reductase SDR family member 4: Dhrs4; retinol dehydrogenase 12: 126560875, 126562233, 126562626, 126562630.
  N-Acetyl-D-galactosamine <=> N-Acetyl-alpha-D-galactosamine 1-phosphate. N-Acetyl-D-galactosamine + ATP <=> N-Acetyl-alpha-D-galactosamine 1-phosphate + ADP (R08967, EC 2.7.1.157). Catalysed by N-acetylgalactosamine kinase: 126560793, 126560794.
  FADH2 <=> FAD. FAD + NADPH + H+ <=> FADH2 + NADP+ (R09520, EC 1.5.1.30). Catalysed by biliverdin reductase / flavin reductase: 126559099.
  Phosphatidylinositol-3,4,5-trisphosphate <=> 1-Phosphatidyl-1D-myo-inositol 3,4-bisphosphate. Phosphatidylinositol-3,4,5-trisphosphate + H2O <=> 1-Phosphatidyl-1D-myo-inositol 3,4-bisphosphate + Orthophosphate (R09827, EC 3.1.3.36). Catalysed by inositol polyphosphate 5-phosphatase INPP5B/F: Ocrl; inositol polyphosphate 5-phosphatase INPP5E: INPP5E; synaptojanin: Synj.
  Leukotriene C4 <=> Leukotriene D4. Leukotriene C4 + H2O <=> Leukotriene D4 + L-Glutamate (R09875, EC 3.4.19.14). Catalysed by gamma-glutamyltranspeptidase / glutathione hydrolase / leukotriene-C4 hydrolase: 126556595, 126560421, 126560670.
  2,3-Epoxymenaquinone <=> Menaquinol. 2,3-Epoxymenaquinone + Gla protein + H2O <=> Menaquinol + Gla protein precursor + CO2 + Oxygen (R09991, EC 4.1.1.90). Catalysed by vitamin K-dependent gamma-carboxylase: 126561778.
  2,3-Epoxymenaquinone <=> Menaquinone. 2,3-Epoxymenaquinone + Dithiothreitol <=> Menaquinone + Oxidized dithiothreitol + H2O (R09992, EC 1.17.4.4). Catalysed by vitamin-K-epoxide reductase (warfarin-sensitive): Vkor.
  Very-long-chain (3R)-3-hydroxyacyl-CoA <=> Very-long-chain 3-oxoacyl-CoA. Very-long-chain (3R)-3-hydroxyacyl-CoA + NADP+ <=> Very-long-chain 3-oxoacyl-CoA + NADPH + H+ (R10826, EC 1.1.1.330). Catalysed by 17beta-estradiol 17-dehydrogenase / very-long-chain 3-oxoacyl-CoA reductase: spidey.
  Very-long-chain (3R)-3-hydroxyacyl-CoA <=> Very-long-chain trans-2,3-dehydroacyl-CoA. Very-long-chain (3R)-3-hydroxyacyl-CoA <=> Very-long-chain trans-2,3-dehydroacyl-CoA + H2O (R10827, EC 4.2.1.134). Catalysed by very-long-chain (3R)-3-hydroxyacyl-CoA dehydratase: 126558952, Hacd1 (126558968).
  1-Phosphatidyl-1D-myo-inositol 3,5-bisphosphate <=> 1-Phosphatidyl-1D-myo-inositol 5-phosphate. 1-Phosphatidyl-1D-myo-inositol 3,5-bisphosphate + H2O <=> 1-Phosphatidyl-1D-myo-inositol 5-phosphate + Orthophosphate (R10928, EC 3.1.3.95). Catalysed by myotubularin-related protein 1/2: mtm (126564378); myotubularin-related protein 3/4: 126556627; myotubularin-related protein 6/7/8: Mtmr6 (126561765); myotubularin-related protein 14: EDTP (126565811).
  (S)-2-Aminobutanoate <=> 2-Oxobutanoate. (S)-2-Aminobutanoate + 2-Oxoglutarate <=> 2-Oxobutanoate + L-Glutamate (R10991, EC 2.6.1.42). Catalysed by branched-chain amino acid aminotransferase: Bcat.
  (S)-2-Aminobutanoate <=> 2-Oxobutanoate. L-Alanine + 2-Oxobutanoate <=> Pyruvate + (S)-2-Aminobutanoate (R10992, EC 2.6.1.44). Catalysed by alanine-glyoxylate transaminase / (R)-3-amino-2-methylpropionate-pyruvate transaminase: 126568174.
  (S)-2-Aminobutanoate <=> gamma-L-Glutamyl-L-2-aminobutyrate. ATP + L-Glutamate + (S)-2-Aminobutanoate <=> ADP + Orthophosphate + gamma-L-Glutamyl-L-2-aminobutyrate (R10993, EC 6.3.2.2). Catalysed by glutamate---cysteine ligase catalytic subunit: Gclc; glutamate---cysteine ligase regulatory subunit: Gclm.
  gamma-L-Glutamyl-L-2-aminobutyrate <=> Ophthalmate. ATP + gamma-L-Glutamyl-L-2-aminobutyrate + Glycine <=> ADP + Orthophosphate + Ophthalmate (R10994, EC 6.3.2.3). Catalysed by glutathione synthase: 126557607.
  1-Phosphatidyl-1D-myo-inositol 3,5-bisphosphate <=> 1-Phosphatidyl-1D-myo-inositol 3-phosphate. 1-Phosphatidyl-1D-myo-inositol 3,5-bisphosphate + H2O <=> 1-Phosphatidyl-1D-myo-inositol 3-phosphate + Orthophosphate (R12124, EC 3.1.3.-). Catalysed by phosphatidylinositol 3,5-bisphosphate 5-phosphatase: FIG4 (126557079).
  Polyprenol <=> Dolichol. Dolichol + NADP+ <=> Polyprenol + NADPH + H+ (R12299, EC 1.3.1.94). Catalysed by 3-oxo-5-alpha-steroid 4-dehydrogenase 3 / polyprenol reductase: 126562645.
  Dolichol <=> Dolichyl phosphate. CTP + Dolichol <=> CDP + Dolichyl phosphate (R01018, EC 2.7.1.108). Catalysed by dolichol kinase: Dolk (126559815).
  Dolichal <=> ditrans,polycis-Polyprenal. Dolichal + NADP+ <=> ditrans,polycis-Polyprenal + NADPH + H+ (R13444, EC 1.3.1.94). Catalysed by 3-oxo-5-alpha-steroid 4-dehydrogenase 3 / polyprenol reductase: 126562645.
  C22972 <=> C22966 + Hexadecanoic acid. C22972 + H2O <=> C22966 + Hexadecanoic acid (R12687, EC 3.-.-.-). Catalysed by GPI inositol-deacylase: 126568806.
  C22966 <=> C22967. C22966 + H2O <=> C22967 + Unsaturated fatty acid (R13395, EC 3.1.1.-). Catalysed by post-GPI attachment to proteins factor 3: PGAP3.
  Acyl-[acyl-carrier protein] + Malonyl-[acyl-carrier protein] <=> 3-Oxoacyl-[acyl-carrier protein] + CO2 + Acyl-carrier protein (R02768, EC 2.3.1.179). Catalysed by 3-oxoacyl-[acyl-carrier-protein] synthase II: 126557957.

Other genes on the map:
  RFeSP (126565233): cytochrome b-c1 complex subunit Rieske, mitochondrial isoform X1 [K00411; EC 7.1.1.8]
  CYTB (73620790): ubiquinol-cytochrome c reductase cytochrome b subunit [K00412]
  Cyt-c1 (126562676): ubiquinol-cytochrome c reductase cytochrome c1 subunit [K00413]
  UQCR-C2 (126562282): cytochrome b-c1 complex subunit 2, mitochondrial [K00415]
  UQCR-11 (126559544): ubiquinol-cytochrome c reductase subunit 6 [K00416]
  UQCR-Q (126559555): ubiquinol-cytochrome c reductase subunit 8 [K00418]
  ox (126563459): ubiquinol-cytochrome c reductase subunit 9 [K00419]
  UQCR-6.4 (126568645): ubiquinol-cytochrome c reductase subunit 10 [K00420]
  126557661: acyl-CoA Delta-9 desaturase-like [K00507; EC 1.14.19.1]
  126558168: acyl-CoA Delta-9 desaturase [K00507; EC 1.14.19.1]
  126558196: stearoyl-CoA desaturase 5-like [K00507; EC 1.14.19.1]
  126558221: acyl-CoA Delta-9 desaturase [K00507; EC 1.14.19.1]
  126558249: acyl-CoA Delta-9 desaturase-like [K00507; EC 1.14.19.1]
  126558389: acyl-CoA Delta-9 desaturase [K00507; EC 1.14.19.1]
  126558423: acyl-CoA Delta-9 desaturase [K00507; EC 1.14.19.1]
  Hsepi (126561904): D-glucuronyl C5-epimerase B [K01793; EC 5.1.3.17]
  ATP8 (73620772): F-type H+-transporting ATPase subunit 8 [K02125]
  ATP6 (73620773): F-type H+-transporting ATPase subunit a [K02126]
  ATPsynB (126558941): F-type H+-transporting ATPase subunit b [K02127]
  ATPsynE (126563424): F-type H+-transporting ATPase subunit e [K02129]
  ATPsynF (126563369): F-type H+-transporting ATPase subunit f [K02130]
  ATPsynCF6 (126559487): F-type H+-transporting ATPase subunit 6 [K02131]
  blw (126561979): F-type H+-transporting ATPase subunit alpha [K02132]
  126568151: ATP synthase subunit beta, mitochondrial-like [K02133; EC 7.1.2.2]
  126568152: ATP synthase subunit beta, mitochondrial [K02133; EC 7.1.2.2]
  ATPsyndelta (126565534): F-type H+-transporting ATPase subunit delta [K02134]
  ATPsyngamma (126565143): F-type H+-transporting ATPase subunit gamma [K02136]
  ATPsynO (126558918): F-type H+-transporting ATPase subunit O [K02137]
  ATPsynD (126568536): F-type H+-transporting ATPase subunit d [K02138]
  ATPsynG (126565686): F-type H+-transporting ATPase subunit g [K02140]
  VhaSFD (126564459): V-type H+-transporting ATPase subunit H [K02144]
  126557440: V-type proton ATPase catalytic subunit A [K02145; EC 7.1.2.2]
  126558464: V-type proton ATPase subunit d 1-like [K02146]
  Vha55 (126557830): V-type H+-transporting ATPase subunit B [K02147]
  Vha44 (126562432): V-type H+-transporting ATPase subunit C [K02148]
  126565286: V-type H+-transporting ATPase subunit D [K02149]
  Vha26 (126558979): V-type H+-transporting ATPase subunit E [K02150]
  Vha14-1 (126559418): V-type H+-transporting ATPase subunit F [K02151]
  126559526: V-type H+-transporting ATPase subunit e [K02153]
  Vha16-1 (126556357): V-type H+-transporting ATPase 16kDa proteolipid subunit [K02155]
  COX1 (73620767): (RefSeq) cytochrome c oxidase subunit 1 [K02256; EC 7.1.1.9]
  Cox11 (126556292): cytochrome c oxidase assembly protein subunit 11 [K02258]
  Cox17 (126561650): cytochrome c oxidase assembly protein subunit 17 [K02260]
  COX3 (73620774): cytochrome c oxidase subunit 3 [K02262]
  126565482: cytochrome c oxidase subunit 4 [K02263]
  COX5A (126568558): cytochrome c oxidase subunit 5a [K02264]
  126565648: cytochrome c oxidase subunit 5b [K02265]
  COX6B (126563440): cytochrome c oxidase subunit 6b [K02267]
  126563450: cytochrome c oxidase subunit 7c [K02272]
  COX8 (126559568): cytochrome c oxidase subunit 8 [K02273]
  Oscillin (126565200): glucosamine-6-phosphate isomerase isoform X1 [K02564; EC 3.5.99.6]
  sfl (126561503): bifunctional heparan sulfate N-deacetylase/N-sulfotransferase isoform X1 [K02577; EC 3.5.1.-, 2.8.2.8]
  126562002: MFS transporter, PAT family, solute carrier family 33 (acetyl-CoA transportor), member 1 [K03372; EC 2.3.1.-]
  VhaPPA1-1 (126565407): V-type H+-transporting ATPase 21kDa proteolipid subunit [K03661]
  VhaAC45 (126558275): V-type H+-transporting ATPase S1 subunit [K03662]
  ND-18 (126563102): NADH dehydrogenase (ubiquinone) Fe-S protein 4 [K03937]
  ND-15 (126565684): NADH dehydrogenase (ubiquinone) Fe-S protein 5 [K03938]
  ND-13A (126565624): NADH dehydrogenase (ubiquinone) Fe-S protein 6 [K03939]
  ND-MWFE (126563448): NADH dehydrogenase (ubiquinone) 1 alpha subcomplex subunit 1 [K03945]
  ND-B8 (126559523): NADH dehydrogenase (ubiquinone) 1 alpha subcomplex subunit 2 [K03946]
  ND-MLRQ (126559551): NADH dehydrogenase (ubiquinone) 1 alpha subcomplex subunit 4 [K03948]
  ND-13B (126563319): NADH dehydrogenase (ubiquinone) 1 alpha subcomplex subunit 5 [K03949]
  ND-B14 (126559433): NADH dehydrogenase (ubiquinone) 1 alpha subcomplex subunit 6 [K03950]
  126559512: NADH dehydrogenase (ubiquinone) 1 alpha subcomplex subunit 7 [K03951]
  ND-19 (126563136): NADH dehydrogenase (ubiquinone) 1 alpha subcomplex subunit 8 [K03952]
  ND-39 (126568256): NADH dehydrogenase (ubiquinone) 1 alpha subcomplex subunit 9 [K03953]
  ND-42 (126568258): NADH dehydrogenase (ubiquinone) 1 alpha subcomplex subunit 10 [K03954]
  ND-ACP (126556355): NADH dehydrogenase (ubiquinone) 1 alpha/beta subcomplex 1, acyl-carrier protein [K03955]
  ND-B14.7 (126563168): NADH dehydrogenase (ubiquinone) 1 alpha subcomplex subunit 11 [K03956]
  ND-MNLL (126561734): NADH dehydrogenase (ubiquinone) 1 beta subcomplex subunit 1 [K03957]
  126559500: NADH dehydrogenase (ubiquinone) 1 beta subcomplex subunit 2 [K03958]
  ND-B12 (126568602): NADH dehydrogenase (ubiquinone) 1 beta subcomplex subunit 3 [K03959]
  ND-B15 (126556435): NADH dehydrogenase (ubiquinone) 1 beta subcomplex subunit 4 [K03960]
  ND-SGDH (126563078): NADH dehydrogenase (ubiquinone) 1 beta subcomplex subunit 5 [K03961]
  ND-B17 (126565527): NADH dehydrogenase (ubiquinone) 1 beta subcomplex subunit 6 [K03962]
  ND-B18 (126563313): NADH dehydrogenase (ubiquinone) 1 beta subcomplex subunit 7 [K03963]
  ND-ASHI (126559220): NADH dehydrogenase (ubiquinone) 1 beta subcomplex subunit 8 [K03964]
  ND-B22 (126565572): NADH dehydrogenase (ubiquinone) 1 beta subcomplex subunit 9 [K03965]
  ND-PDSW (126565513): NADH dehydrogenase (ubiquinone) 1 beta subcomplex subunit 10 [K03966]
  ND-B14.5B (126559463): NADH dehydrogenase (ubiquinone) 1 subunit C2 [K03968]
  GAA1 (126556006): GPI-anchor transamidase subunit GAA1 [K05289]
  PIG-K (126566822): GPI-anchor transamidase subunit K [K05290]
  PIG-S (126557495): GPI-anchor transamidase subunit S [K05291]
  PIG-T (126564388): GPI-anchor transamidase subunit T [K05292]
  PIG-U (126564718): GPI-anchor transamidase subunit U [K05293]
  126565669: cytochrome c [K08738]
  NP15.6 (126563201): NADH dehydrogenase (ubiquinone) 1 beta subcomplex subunit 11 [K11351]
  ND-B17.2 (126565579): NADH dehydrogenase (ubiquinone) 1 alpha subcomplex subunit 12 [K11352]
  ND-B16.6 (126565562): NADH dehydrogenase (ubiquinone) 1 alpha subcomplex subunit 13 [K11353]
  126564489: cytochrome P450 307a1-like [K14939]
  126568077: 6-phosphofructo-2-kinase/fructose-2, 6-bisphosphatase-like isoform X1 [K19029; EC 2.7.1.105, 3.1.3.46]
  Tdc1 (126561935): aromatic-L-amino-acid decarboxylase [K22329; EC 4.1.1.25]
  Tdc2 (126563595): aromatic-L-amino-acid decarboxylase [K22329; EC 4.1.1.25]
  126568403: fumarylacetoacetate hydrolase domain-containing protein 2 [K29029; EC 5.3.2.2]

The pathway described above: Metabolic pathways - Anopheles maculipalpis
KEGG pathway amap01100

Modules complete in this genome:
  Serine biosynthesis, glycerate-3P => serine (M00020)
  GABA (gamma-Aminobutyrate) shunt (M00027)
  C10-C20 isoprenoid biosynthesis, non-plant eukaryotes (M00367)
  Methionine degradation (M00035)
  Pyrimidine degradation, uracil => beta-alanine, thymine => 3-aminoisobutanoate (M00046)
  De novo purine biosynthesis, PRPP + glutamine => IMP (M00048)
  Adenine ribonucleotide biosynthesis, IMP => ADP,ATP (M00049)
  Guanine ribonucleotide biosynthesis, IMP => GDP,GTP (M00050)
  Pyrimidine ribonucleotide biosynthesis, UMP => UDP/UTP,CDP/CTP (M00052)
  Inositol phosphate metabolism, PI=> PIP2 => Ins(1,4,5)P3 => Ins(1,3,4,5)P4 (M00130)
  Inositol phosphate metabolism, Ins(1,3,4,5)P4 => Ins(1,3,4)P3 => myo-inositol (M00131)
  Polyamine biosynthesis, arginine => ornithine => putrescine (M00134)
  Deoxyribonucleotide biosynthesis, ADP/GDP/CDP/UDP => dATP/dGTP/dCTP/dUTP (M00053)
  Leucine degradation, leucine => acetoacetate + acetyl-CoA (M00036)
  beta-Oxidation, acyl-CoA synthesis (M00086)
  GABA biosynthesis, eukaryotes, putrescine => GABA (M00135)
  C1-unit interconversion, eukaryotes (M00141)
  NADH:ubiquinone oxidoreductase, mitochondria (M00142)
  N-glycan precursor biosynthesis (M00055)
  Glycosaminoglycan biosynthesis, linkage tetrasaccharide (M00057)
  Glycosaminoglycan biosynthesis, chondroitin sulfate backbone (M00058)
  Glycosaminoglycan biosynthesis, heparan sulfate backbone (M00059)
  Cysteine biosynthesis, homocysteine + serine => cysteine (M00338)
  Tyrosine degradation, tyrosine => homogentisate (M00044)
  NADH dehydrogenase (ubiquinone) Fe-S protein/flavoprotein complex, mitochondria (M00143)
  Succinate dehydrogenase (ubiquinone) (M00148)
  Citrate cycle, first carbon oxidation, oxaloacetate => 2-oxoglutarate (M00010)
  Citrate cycle, second carbon oxidation, 2-oxoglutarate => oxaloacetate (M00011)
  Glycolysis, core module involving three-carbon compounds (M00002)
  Pentose phosphate pathway (Pentose phosphate cycle) (M00004)
  PRPP biosynthesis, ribose-5P => PRPP (M00005)
  Pentose phosphate pathway, oxidative phase, glucose-6P => ribulose-5P (M00006)
  Glycolysis (Embden-Meyerhof pathway), glucose => pyruvate (M00001)
  Glutathione biosynthesis, glutamate => glutathione (M00118)
  Fatty acid elongation in endoplasmic reticulum (M00415)
  Pentose phosphate pathway, non-oxidative phase, fructose-6P => ribose-5P (M00007)
  Citrate cycle (TCA cycle, Krebs cycle) (M00009)
  Malonate semialdehyde pathway, propanoyl-CoA => acetyl-CoA (M00013)
  Glucuronate pathway (uronate pathway) (M00014)
  Proline biosynthesis, glutamate => proline (M00015)
  Coenzyme A biosynthesis, pantothenate => CoA (M00120)
  C5 isoprenoid biosynthesis, mevalonate pathway (M00095)
  Acylglycerol degradation (M00098)
  Sphingosine biosynthesis (M00099)
  Purine degradation, xanthine => urea (M00546)
  Cytochrome bc1 complex respiratory unit (M00151)
  UDP-Glc biosynthesis, Glc => UDP-Glc (M00549)
  Glycine cleavage system (M00621)
  Galactose degradation, Leloir pathway, galactose => alpha-D-glucose-1P (M00632)
  UDP-Gal biosynthesis, Gal => UDP-Gal (M00554)
  N-glycosylation by oligosaccharyltransferase (M00072)
  Dermatan sulfate degradation (M00076)
  F-type ATPase, eukaryotes (M00158)
  V-type ATPase, eukaryotes (M00160)
  Fatty acid biosynthesis, initiation (M00082)
  Fatty acid biosynthesis, elongation (M00083)
  Pyruvate oxidation, pyruvate => acetyl-CoA (M00307)
  Fatty acid elongation in mitochondria (M00085)
  beta-Oxidation (M00087)
  Triacylglycerol biosynthesis (M00089)
  Phosphatidylcholine (PC) biosynthesis, choline => PC (M00090)
  Phosphatidylethanolamine (PE) biosynthesis, ethanolamine => PE (M00092)
  Ceramide biosynthesis (M00094)
  beta-Oxidation, peroxisome, VLCFA (M00861)
  Heme biosynthesis, animals and fungi, glycine => heme (M00868)
  Tetrahydrobiopterin biosynthesis, GTP => BH4 (M00842)
  Glycogen degradation, glycogen => glucose-6P (M00855)
  Lipoic acid biosynthesis, eukaryotes, octanoyl-ACP => dihydrolipoyl-H (M00882)
  Lipoic acid biosynthesis, animals and bacteria, octanoyl-ACP => dihydrolipoyl-H => dihydrolipoyl-E2 (M00883)
  Molybdenum cofactor biosynthesis, GTP => molybdenum cofactor (M00880)
  UDP-GlcNAc biosynthesis, eukaryotes, Fru-6P => UDP-GlcNAc (M00892)
  Pyrimidine deoxyribonucleotide biosynthesis, UDP => dTTP (M00938)
  Proline degradation, proline => glutamate (M00970)
  Proline metabolism (M00972)
  Guanine ribonucleotide degradation, GMP => Urate (M00959)
  Adenine ribonucleotide degradation, AMP => Urate (M00958)
  GDP-L-Fuc biosynthesis, GDP-Man => GDP-L-Fuc (M01016)
  GPI-anchor remodeling (M00983)
  Molting hormone biosynthesis, insects, 2,22,25-trideoxyecdysone => ecdysone => 20-hydroxyecdysone (M01013)
  UDP-GlcNAc biosynthesis, GlcNAc => UDP-GlcNAc (M01003)
  GDP-Man biosynthesis, Man => GDP-Man (M01015)
  Juvenile hormone biosynthesis, insects, farnesyl-PP => juvenile hormone III (M01047)
  GDP-Man biosynthesis, Fru-6P => GDP-Man (M01000)
